A KEGG organism pathway
Organism: Shewanella baltica OS678 (Prokaryotes > Bacteria > other Gammaproteobacteria > Shewanella)
Genes are placed on KEGG's reference pathway by orthology. The organism may not use every step.

## Genes
  Sbal678_3080: flagellar hook-basal body complex subunit FliE [K02408]
  Sbal678_3079: flagellar M-ring protein FliF [K02409]
  Sbal678_3078: flagellar motor switch protein FliG [K02410]
  Sbal678_3077: Flagellar assembly protein FliH/Type III secretion system HrpE [K02411]
  Sbal678_3076: flagellar protein export ATPase FliI [K02412; EC 7.4.2.8]
  Sbal678_3075: flagellar export protein FliJ [K02413]
  Sbal678_3074: Flagellar hook-length control protein-like, C-terminal domain [K02414]
  Sbal678_3073: flagellar basal body-associated protein FliL [K02415]
  Sbal678_0134: flagellar basal body-associated protein FliL [K02415]
  Sbal678_3072: flagellar motor switch protein FliM [K02416]
  Sbal678_3071: flagellar motor switch protein FliN [K02417]
  Sbal678_3070: flagellar biosynthetic protein FliO [K02418]
  Sbal678_3069: flagellar biosynthetic protein FliP [K02419]
  Sbal678_3068: flagellar biosynthetic protein FliQ [K02420]
  Sbal678_3067: flagellar biosynthetic protein FliR [K02421]
  Sbal678_3065: flagellar biosynthesis protein FlhA [K02400]
  Sbal678_3066: flagellar biosynthetic protein FlhB [K02401]
  Sbal678_3108: flagella basal body P-ring formation protein FlgA [K02386]
  Sbal678_3105: flagellar basal-body rod protein FlgB [K02387]
  Sbal678_3104: flagellar basal-body rod protein FlgC [K02388]
  Sbal678_3103: flagellar hook capping protein [K02389]
  Sbal678_3102: fagellar hook-basal body protein [K02390]
  Sbal678_3101: flagellar basal-body rod protein FlgF [K02391]
  Sbal678_3100: flagellar basal-body rod protein FlgG [K02392]
  Sbal678_3099: flagellar L-ring protein [K02393]
  Sbal678_3098: flagellar P-ring protein [K02394]
  Sbal678_3097: flagellar rod assembly protein/muramidase FlgJ [K02395]
  Sbal678_3096: flagellar hook-associated protein FlgK [K02396]
  Sbal678_3095: flagellar hook-associated protein 3 [K02397]
  Sbal678_3111: protein of unknown function DUF400 [K09860]
  Sbal678_0754: Sel1 domain protein repeat-containing protein [K21217]
  Sbal678_1819: OmpA/MotB domain protein [K21218]
  Sbal678_3091: flagellin domain protein [K02406]
  Sbal678_3093: flagellin domain protein [K02406]
  Sbal678_3094: flagellin domain protein [K02406]
  Sbal678_3088: flagellin domain protein [K02406]
  Sbal678_3086: flagellar hook-associated 2 domain-containing protein [K02407]
  Sbal678_3084: flagellar protein FliS [K02422]
  Sbal678_1419: MotA/TolQ/ExbB proton channel [K02556]
  Sbal678_1420: OmpA/MotB domain protein [K02557]
  Sbal678_3109: Anti-sigma-28 factor FlgM family protein [K02398]
  Sbal678_3110: FlgN family protein [K02399]
  Sbal678_1251: RNA polymerase, sigma 70 subunit, RpoD [K03086]
  Sbal678_3083: sigma54 specific transcriptional regulator, Fis family [K10941]
  Sbal678_0734: RNA polymerase, sigma 54 subunit, RpoN [K03092]
  Sbal678_3081: two component, sigma54 specific, transcriptional regulator, Fis family [K10943]
  Sbal678_3062: RNA polymerase, sigma 28 subunit, FliA/WhiG [K02405]

Name of this pathway: Flagellar assembly - Shewanella baltica OS678
KEGG pathway sbt02040
Class: Cellular Processes > Cell motility

## Related pathways
  Bacterial chemotaxis; Bacterial secretion system
